E3R18 (sirno/niche_expansion_data): Amino Acid Metabolism
Organism: an organism or community that the file does not name
7 reactions and 8 genes.
The model file names no subsystems; reactions are grouped by the subsystem or pathway that their identifiers have in BiGG, VMH, KEGG or MetaCyc, so a group may be only a fragment of its pathway.

1. L-alanine dehydrogenase (ALAD_L), EC 1.4.1.1
   L-Alanine + H2O + NAD+ => H+ + NADH + Ammonium + Pyruvate  (cytosol)
   Genes: SEED_fig_6666666_289138_peg_1307 or SEED_fig_6666666_289138_peg_3555 or SEED_fig_6666666_289138_peg_895

2. Carboxyspermidine dehydrogenase (CSPMDDH), EC 1.5.1.43
   L-Aspartate 4-semialdehyde + H+ + NADPH + Putrescine => H2O + NADP+ + Carboxyspermidine  (cytosol)
   Genes: SEED_fig_6666666_289138_peg_3031

3. Carboxynorspermidine decarboxylase (CSPMDDC), EC 4.1.1.96
   H+ + Carboxyspermidine => CO2 + Spermidine  (cytosol)
   Genes: SEED_fig_6666666_289138_peg_3030

4. Phenylacetate-CoA ligase (hydroxyphenylacetate) (PACCOAL2), EC 6.2.1.-
   ATP + CoA + 4-Hydroxyphenylacetate => AMP + Diphosphate + 4 Hydroxyphenylacetyl CoA C29H42N7O18P3S  (cytosol)
   Genes: SEED_fig_6666666_289138_peg_2734

5. Phenylacetate-CoA ligase (indoleacetate) (PACCOAL3)
   ATP + CoA + Indole 3 acetate => AMP + Diphosphate + S-2-(indol-3-yl)acetyl-CoA  (cytosol)
   Genes: SEED_fig_6666666_289138_peg_2734

6. PUTA3, EC 1.2.1.88
   L-Glutamate 5-semialdehyde + H2O + NAD+ => L-Glutamate + 2 H+ + NADH  (cytosol)
   Genes: SEED_fig_6666666_289138_peg_1165

7. Ornithine transacetylase (ORNTAC), EC 2.3.1.35
   N2-Acetyl-L-ornithine + L-Glutamate <=> N-Acetyl-L-glutamate + Ornithine  (cytosol)
   Genes: SEED_fig_6666666_289138_peg_60

Genes: SEED_fig_6666666_289138_peg_1307, SEED_fig_6666666_289138_peg_3555, SEED_fig_6666666_289138_peg_895, SEED_fig_6666666_289138_peg_3030, SEED_fig_6666666_289138_peg_3031, SEED_fig_6666666_289138_peg_60, SEED_fig_6666666_289138_peg_2734, SEED_fig_6666666_289138_peg_1165